1225197.5 (emmamglass/PATHGENN): Phenylalanine, tyrosine and tryptophan biosynthesis
Organism: Streptococcus mutans B04Sm5
19 reactions and 28 genes.
The model file names no subsystems; reactions are grouped by the subsystem or pathway that their identifiers have in BiGG, VMH, KEGG or MetaCyc, so a group may be only a fragment of its pathway.
The model names genes by KEGG entries, such as ddn:DND132_2219. These are probably homologs, not this organism's own genes.

1. L-Arogenate hydro-lyase (decarboxylating) (rxn19253_c), EC 4.2.1.51, 4.2.1.91
   Pretyrosine + H+ -> L-Phenylalanine + H2O + CO2  (cytosol)
   Genes: ddn:DND132_2219 or mpri:MP3633_1170 or fva:FV113G1_16900 or kox:KOX_00340 or peg:E5R92_00700 or smj:SMULJ23_1224 or yro:CH64_3411

2. Shikimate 5-Dehydrogenase (rxn27110_c), EC 1.1.1.25, 1.1.1.282
   Shikimate + NADP <-> 3-Dehydroshikimate + NADPH + H+  (cytosol)
   Genes: cap:CLDAP_13020 or smj:SMULJ23_1231

3. 3-DEHYDROQUINATE-DEHYDRATASE-RXN (rxn30580_c), EC 4.2.1.10
   5-Dehydroquinate <-> H2O + 3-Dehydroshikimate  (cytosol)
   Genes: smu:SMU_777

4. ATP:shikimate 3-phosphotransferase (rxn38710_c), EC 2.7.1.71
   ATP + Shikimate <-> 3-phosphoshikimate + ADP + H+  (cytosol)
   Genes: smu:SMU_785

5. 3-Phosphoshikimate 1-Carboxyvinyltransferase (rxn33166_c), EC 2.5.1.19
   Phosphoenolpyruvate + 3-phosphoshikimate -> 5-O--1-Carboxyvinyl-3-phosphoshikimate + Phosphate  (cytosol)
   Genes: smu:SMU_784

6. Chorismate Synthase (rxn32460_c), EC 4.2.3.5
   5-O--1-Carboxyvinyl-3-phosphoshikimate -> Phosphate + Chorismate  (cytosol)
   Genes: smc:SmuNN2025_1226

7. ANS (rxn38043_c), EC 4.1.3.27
   Chorismate + L-Glutamine -> Pyruvate + L-Glutamate + H+ + Anthranilate  (cytosol)
   Genes: sen:SACE_5354 or smu:SMU_532 or smu:SMU_533

8. ANPRT (rxn38274_c), EC 2.4.2.18
   Anthranilate + PRPP -> N-5-phosphoribosyl-anthranilate + PPi + H+  (cytosol)
   Genes: daa:AKL17_1428 or smu:SMU_534

9. Pra Isomerase (rxn28082_c), EC 5.3.1.24
   N-5-phosphoribosyl-anthranilate <-> 1-(2-carboxyphenylamino)-1-deoxyribulose 5-phosphate  (cytosol)
   Genes: smu:SMU_536

10. 1-(2-Carboxyphenylamino)-1-deoxy-D-ribulose-5-phosphate (rxn33706_c), EC 4.1.1.48
   H+ + 1-(2-carboxyphenylamino)-1-deoxyribulose 5-phosphate -> H2O + CO2 + Indoleglycerol phosphate  (cytosol)
   Genes: smu:SMU_535

11. (1S,2R)-1-C-(Indol-3-Yl)Glycerol 3-Phosphate D-Glyceraldehyde-3-Phosphate-Lyase (rxn33281_c), EC 4.1.2.8, 4.2.1.20
   Indoleglycerol phosphate <-> indol + Glyceraldehyde3-phosphate  (cytosol)
   Genes: smc:SmuNN2025_1433 or smu:SMU_537

12. L-Serine hydro-lyase (adding indoleglycerol-phosphate) (rxn30979_c), EC 4.2.1.122, 4.2.1.20
   L-Serine + indol -> L-Tryptophan + H2O  (cytosol)
   Genes: smc:SmuNN2025_1433 or smu:SMU_537

13. Chorismate Pyruvate-Lyase (Amino-Accepting; Anthranilate-Forming) (rxn32242_c), EC 4.1.3.27
   NH3 + Chorismate -> H2O + Pyruvate + H+ + Anthranilate  (cytosol)
   Genes: sen:SACE_5354 or smu:SMU_532 or smu:SMU_533

14. Chorismate Mutase (rxn33299_c), EC 5.4.99.5
   Chorismate -> Prephenate  (cytosol)
   Genes: smu:SMU_1291c

15. Prephenate Dehydratase (rxn33346_c), EC 4.2.1.51, 4.2.1.91
   Prephenate + H+ -> Phenylpyruvate + H2O + CO2  (cytosol)
   Genes: ddn:DND132_2219 or mpri:MP3633_1170 or fva:FV113G1_16900 or kox:KOX_00340 or peg:E5R92_00700 or smj:SMULJ23_1224 or yro:CH64_3411

16. Prephenate Dehydrogenase (rxn33078_c), EC 1.3.1.12
   NAD + Prephenate -> p-hydroxyphenylpyruvate + NADH + CO2  (cytosol)
   Genes: smj:SMULJ23_1228

17. L-arogenate:2-oxoglutarate aminotransferase (rxn37694_c), EC 2.6.1.57, 2.6.1.78
   Oxaloacetate + Pretyrosine <-> L-Aspartate + Prephenate  (cytosol)
   Genes: mdv:C5Q96_00430

18. Dahpsyn-Rxn.N (rxn38069_c), EC 2.5.1.54, 4.1.2.15
   H2O + Phosphoenolpyruvate + D-Erythrose4-phosphate -> DAHP + Phosphate  (cytosol)
   Genes: smu:SMU_1836 or smu:SMU_1837

19. 3-Dehydroquinate-Synthase-Rxn.D (rxn32559_c), EC 4.2.3.4
   DAHP -> Phosphate + 5-Dehydroquinate  (cytosol)
   Genes: smc:SmuNN2025_1227

Genes: daa:AKL17_1428, smu:SMU_534, ddn:DND132_2219, mpri:MP3633_1170, fva:FV113G1_16900, kox:KOX_00340, peg:E5R92_00700, smj:SMULJ23_1224, yro:CH64_3411, smc:SmuNN2025_1433, smu:SMU_537, cap:CLDAP_13020, smj:SMULJ23_1231, smu:SMU_785, smj:SMULJ23_1228, smu:SMU_777, smu:SMU_784, sen:SACE_5354, smu:SMU_532, smu:SMU_533, smu:SMU_1836, smu:SMU_1837, smu:SMU_1291c, smc:SmuNN2025_1227, smc:SmuNN2025_1226, smu:SMU_536, smu:SMU_535, mdv:C5Q96_00430